Cardiolipin Biosynthesis CL(11:0/18:2(9Z,11Z)/18:2(9Z,11Z)/i-21:0) (SMP0611053)

Organism: Rattus norvegicus
Category: Metabolite Pathway / Metabolic
Propagated by homology from SMP0185263

Description:
Cardiolipin (CL) is an important component of the inner mitochondrial membrane where it constitutes about 20% of the total lipid composition. It is essential for the optimal function of numerous enzymes that are involved in mitochondrial energy metabolism (Wikipedia). Cardiolipin biosynthesis occurs mainly in the mitochondria, but there also exists an alternative synthesis route for CDP-diacylglycerol that takes place in the endoplasmic reticulum. This second route may supplement this pathway. All membrane-localized enzymes are coloured dark green in the image. First, dihydroxyacetone phosphate (or glycerone phosphate) from glycolysis is used by the cytosolic enzyme glycerol-3-phosphate dehydrogenase [NAD(+)] to synthesize sn-glycerol 3-phosphate. Second, the mitochondrial outer membrane enzyme glycerol-3-phosphate acyltransferase esterifies an acyl-group to the sn-1 position of sn-glycerol 3-phosphate to form 1-acyl-sn-glycerol 3-phosphate (lysophosphatidic acid or LPA). Third, the enzyme 1-acyl-sn-glycerol-3-phosphate acyltransferase converts LPA into phosphatidic acid (PA or 1,2-diacyl-sn-glycerol 3-phosphate) by esterifying an acyl-group to the sn-2 position of the glycerol backbone. PA is then transferred to the inner mitochondrial membrane to continue cardiolipin synthesis. Fourth, magnesium-dependent phosphatidate cytidylyltransferase catalyzes the conversion of PA into CDP-diacylglycerol. Fifth, CDP-diacylglycerol--glycerol-3-phosphate 3-phosphatidyltransferase synthesizes phosphatidylglycerophosphate (PGP). Sixth, phosphatidylglycerophosphatase and protein-tyrosine phosphatase dephosphorylates PGP to form phosphatidylglycerol (PG). Last, cardiolipin synthase catalyzes the synthesis of cardiolipin by transferring a phosphatidyl group from a second CDP-diacylglycerol to PG. It requires a divalent metal cation cofactor.

References:
PMID 15057822, PMID 22673903, PMID 15489334, PMID 15632090